blankName (saracardoso/Metabolic_Models): Cysteine and methionine metabolism
Organism: Homo sapiens
40 reactions and 39 genes.

reaction | equation | compartment | EC | gene rule | PMID
MAR03877 | H2O + SAH → adenosine + homocysteine | cytosol | 3.3.1.1 | AHCY or AHCYL2 or AHCYL1 | 8093102
MAR03879 | homocysteine + serine → H2O + L-cystathionine | cytosol | 4.2.1.22 | CBS | 681363
MAR03881 | H2O + L-cystathionine → 2-oxobutyrate + cysteine + H+ + NH3 | cytosol | 4.4.1.1 | CTH | 10212249, 629532 Closed in the default model.
MAR03912 | AKG + cysteine ⇌ glutamate + mercaptopyruvate | cytosol | 2.6.1.1, 2.6.1.3 | GOT1 or GOT2 | 7426616, 7719646
MAR05391 | 4-methylthio-2-oxobutanoic acid + glutamate → AKG + methionine | cytosol | 2.6.1.5 | TAT | - Closed in the default model.
MAR08066 | 3-sulfopyruvate + glutamate ⇌ AKG + L-cysteate | cytosol | 2.6.1.1, 2.6.1.3 | GOT1 or GOT2 | -
MAR03875 | ATP + H2O + methionine → Pi + PPi + SAM | cytosol | 2.5.1.6 | MAT2B or MAT1A or MAT2A | 7213623 Closed in the default model.
MAR05390 | H2O + methionine + O2 → 4-methylthio-2-oxobutanoic acid + H+ + H2O2 + NH3 | cytosol | 1.4.3.2 | IL4I1 | - Closed in the default model.
Methionine Transaminase | methionine + pyruvate → alanine + 4-Methyl-Thio-Oxo-Butyrate | cytosol | 3.1.1.3 | - | 1770796, 3689352, 7848263, 619045 Closed in the default model.
Methionine Decarboxylase | H+ + 4-Methyl-Thio-Oxo-Butyrate → CO2 + 3-Methyl-Thio-Propionate | cytosol | 3.1.1.3 | - | 100496, 619045 Closed in the default model.
MAR03928 | H+ + mercaptopyruvate + sulfite → H2S2O3 + pyruvate | cytosol | 2.8.1.2 | MPST or TST | 1953758, 851908 Closed in the default model.
L-Cysteine L-Homocysteine-Lyase (Deaminating) | cysteine + H2O ⇌ H+ + H2S + NH4+ + pyruvate | cytosol | 4.4.1.1 | CTH | 10212249, 629532
MAR04323 | H+ + H2S + serine → cysteine + H2O | cytosol | 4.2.1.22 | CBS | 681363 Closed in the default model.
MAR03996 | cystine + H+ + NADH ⇌ 2 cysteine + NAD+ | cytosol | 1.8.1.6 | - | -
MAR04302 | cysteine + H2O → 2 H+ + H2S + NH3 + pyruvate | cytosol | 4.4.1.1, 4.4.1.8 | CTH | 10212249, 629532 Closed in the default model.
MAR08685 | 3-mercaptolactate + cysteine + NAD+ → 3-mercaptolactate-cysteine-disulfide + H+ + NADH | cytosol | - | - | - Closed in the default model.
Formation of Sulfocysteine | cysteine + H+ + sulfite → S-Sulfo-L-Cysteine | cytosol | - | - | 2621485 Closed in the default model.
MAR06515 | mercaptopyruvate + sulfite → pyruvate + thiosulfate | cytosol | 2.8.1.2 | MPST or TST | -
MAR06518 | hydrogen-cyanide + mercaptopyruvate → H+ + pyruvate + thiocyanate | cytosol | 2.8.1.2 | MPST or TST | -
MAR03917 | 5-methyl-THF + homocysteine → H+ + methionine + THF | cytosol | 2.1.1.13 | MTR | 7961628, 9013615 Closed in the default model.
MAR03920 | H2O + homocysteine-thiolactone ⇌ H+ + homocysteine | cytosol | 3.1.1.2 | PON1 or PON3 or PON2 | 12234471, 11226414
Formation of Homocystine | 2 GSH + L-Homocystine ⇌ GSSG + 2 homocysteine | cytosol | - | - | 6808450, 24302617
MAR03919 | H2O + N-acetylmethionine → acetate + methionine | cytosol | 3.5.1.14 | ABHD14A-ACY1 or ACY1 | 9518469 Closed in the default model.
MAR03995 | cystine + H+ + NADPH → 2 cysteine + NADP+ | cytosol | 1.8.1.9 | ATG9B or TXNRD2 or TXNRD3 or TXNRD1 | 18042542 Closed in the default model.
MAR05381 | PAPS + thioredoxin → 2 H+ + oxidized thioredoxin + PAP + sulfite | cytosol | - | SULT1A3 | - Closed in the default model.
MAR05385 | methylthioribose-1p → S-methyl-5-thio-D-ribulose-1-phosphate | cytosol | 5.3.1.23 | MRI1 | -
MAR05386 | S-methyl-5-thio-D-ribulose-1-phosphate → 2,3-diketo-5-methylthiopentyl-1-phosphate + H2O | cytosol | 4.2.1.109 | APIP | -
Acireductone Synthase | 2,3-diketo-5-methylthiopentyl-1-phosphate + H2O → 1,2-dihydroxy-5-(methylthio)pent-1-en-3-one + Pi | cytosol | 3.1.3.77 | ENOPH1 | 21749716
Acireductone Dixoygenase 1 | 1,2-dihydroxy-5-(methylthio)pent-1-en-3-one + O2 → 4-methylthio-2-oxobutanoic acid + formate + 2 H+ | cytosol | 1.13.11.54 | ADI1 | 21749716
MAR05418 | CoA + H+ + N-acetylmethionine → acetyl-CoA + methionine | mitochondria | 2.3.1.1 | NAGS | 12594532, 12459178 Closed in the default model.
MAR05419 | CoA + H+ + N-acetyl-L-cysteine ⇌ acetyl-CoA + cysteine | mitochondria | 2.3.1.1 | NAGS | 8898873, 7126172
MAR06519 | 3-mercaptolactate + NAD+ → H+ + mercaptopyruvate + NADH | cytosol | 1.1.1.27 | LDHB or UEVLD or LDHC or LDHAL6A or LDHAL6B | - Closed in the default model.
MAR06520 | hydrogen-cyanide + thiosulfate → H+ + sulfite + thiocyanate | mitochondria | 2.8.1.1 | MPST or TST | 1953758, 9070219 Closed in the default model.
MAR04189 | H2O + O2 + sulfite → H2O2 + sulfate | mitochondria | 1.8.3.1 | SUOX | 12763039, 16475804, 17459792 Closed in the default model.
MAR08062 | dehydroalanine + NADPH + PAPS → L-cysteate + NADP+ + PAP | cytosol | - | SULT1A3 | - Closed in the default model.
MAR08068 | (S)-3-sulfolactate + NAD+ ⇌ 3-sulfopyruvate + H+ + NADH | cytosol | 1.1.1.37 | MDH1 or MDH1B | -
MAR08069 | (S)-3-sulfolactate + NAD+ ⇌ 3-sulfopyruvate + H+ + NADH | mitochondria | 1.1.1.37 | MDH2 | -
MAR08067 | 3-sulfopyruvate + glutamate ⇌ AKG + L-cysteate | mitochondria | 2.6.1.1, 2.6.1.3 | GOT2 | -
MAR08682 | cystine + 2 GSH → 2 cysteine + GSSG | cytosol | - | - | - Closed in the default model.
Hypotaurine Oxidase, Extracellular | O2 + 2 hypotaurine → 2 taurine | extracellular | - | - | - Closed in the default model.